Metabolic pathways - Streptomyces globisporus (part 4 of 9)
KEGG pathway sgb01100
Organism: Streptomyces globisporus (Prokaryotes > Bacteria > Actinomycetota > Streptomyces)
Genes are placed on KEGG's reference pathway by orthology. The organism may not use every step.

Propanoyl-CoA metabolism, propanoyl-CoA => succinyl-CoA (module M00741, complete in this genome)
1. Propanoyl-CoA <=> (S)-Methylmalonyl-CoA. ATP + Propanoyl-CoA + HCO3- <=> ADP + Orthophosphate + (S)-Methylmalonyl-CoA (R01859, EC 6.4.1.3). Catalysed by acetyl-CoA/propionyl-CoA/long-chain acyl-CoA carboxylase, biotin carboxylase, biotin carboxyl carrier protein: WQO_22460; propionyl-CoA/long-chain acyl-CoA carboxylase carboxyl transferase subunit: WQO_22480; acyl-CoA carboxylase epsilon subunit: WQO_22475.
2. (S)-Methylmalonyl-CoA <=> (R)-Methylmalonyl-CoA. (R)-Methylmalonyl-CoA <=> (S)-Methylmalonyl-CoA (R02765, EC 5.1.99.1). Catalysed by methylmalonyl-CoA/ethylmalonyl-CoA epimerase: WQO_24810.
3. (R)-Methylmalonyl-CoA <=> Succinyl-CoA (R00833, EC 5.4.99.2). Catalysed by methylmalonyl-CoA mutase: WQO_01290, WQO_01295.

Pyruvate oxidation, pyruvate => acetyl-CoA (module M00307, complete in this genome)
1. Pyruvate + Thiamin diphosphate => 2-(alpha-Hydroxyethyl)thiamine diphosphate. Pyruvate + Thiamin diphosphate <=> 2-(alpha-Hydroxyethyl)thiamine diphosphate + CO2 (R00014, EC 1.2.4.1, 2.2.1.6). Catalysed by pyruvate dehydrogenase E1 component subunit alpha: WQO_00140; pyruvate dehydrogenase E1 component subunit beta: WQO_00145; pyruvate dehydrogenase E1 component: WQO_08685, WQO_09695; acetolactate synthase I/II/III large subunit: WQO_11565, WQO_25480, WQO_33435; acetolactate synthase I/III small subunit: WQO_25485.
2. 2-(alpha-Hydroxyethyl)thiamine diphosphate + Enzyme N6-(lipoyl)lysine <=> [Dihydrolipoyllysine-residue acetyltransferase] S-acetyldihydrolipoyllysine + Thiamin diphosphate (R03270, EC 1.2.4.1). Catalysed by pyruvate dehydrogenase E1 component subunit alpha: WQO_00140; pyruvate dehydrogenase E1 component subunit beta: WQO_00145; pyruvate dehydrogenase E1 component: WQO_08685, WQO_09695.
3. [Dihydrolipoyllysine-residue acetyltransferase] S-acetyldihydrolipoyllysine => Acetyl-CoA + Enzyme N6-(dihydrolipoyl)lysine. Acetyl-CoA + Enzyme N6-(dihydrolipoyl)lysine <=> CoA + [Dihydrolipoyllysine-residue acetyltransferase] S-acetyldihydrolipoyllysine (R02569, EC 2.3.1.12). Catalysed by pyruvate dehydrogenase E2 component (dihydrolipoyllysine-residue acetyltransferase): WQO_00150, WQO_08675.
  Alternative to steps 1-3: Pyruvate <=> Acetyl-CoA. Pyruvate + CoA + NAD+ <=> Acetyl-CoA + CO2 + NADH + H+ (R00209, EC 1.2.1.104). Catalysed by pyruvate dehydrogenase E1 component subunit alpha: WQO_00140; pyruvate dehydrogenase E1 component subunit beta: WQO_00145; pyruvate dehydrogenase E1 component: WQO_08685, WQO_09695; dihydrolipoyl dehydrogenase: WQO_08670; pyruvate dehydrogenase E2 component (dihydrolipoyllysine-residue acetyltransferase): WQO_00150, WQO_08675. Alternatively: 2 Reduced ferredoxin + Acetyl-CoA + CO2 + 2 H+ <=> 2 Oxidized ferredoxin + Pyruvate + CoA (R01196, EC 1.2.7.11). Catalysed by 2-oxoglutarate/2-oxoacid ferredoxin oxidoreductase subunit alpha: WQO_21040; 2-oxoglutarate/2-oxoacid ferredoxin oxidoreductase subunit beta: WQO_21035.
4. Enzyme N6-(dihydrolipoyl)lysine <=> Enzyme N6-(lipoyl)lysine. Reaction R07618 (WQO_08670), as in step 6 of module M00009.

Phosphatidylethanolamine (PE) biosynthesis, PA => PS => PE (module M00093, complete in this genome)
1. Phosphatidate <=> CDP-diacylglycerol. CTP + Phosphatidate <=> Diphosphate + CDP-diacylglycerol (R01799, EC 2.7.7.41). Catalysed by phosphatidate cytidylyltransferase: WQO_26195.
2. CDP-diacylglycerol <=> Phosphatidylserine. CDP-diacylglycerol + L-Serine <=> CMP + Phosphatidylserine (R01800, EC 2.7.8.8). Catalysed by CDP-diacylglycerol---serine O-phosphatidyltransferase: WQO_29530.
3. Phosphatidylserine <=> Phosphatidylethanolamine. Phosphatidylserine <=> Phosphatidylethanolamine + CO2 (R02055, EC 4.1.1.65). Catalysed by phosphatidylserine decarboxylase: WQO_29535.

GDP-Man biosynthesis, Fru-6P => GDP-Man (module M01000, complete in this genome)
1. D-Fructose 6-phosphate <=> D-Mannose 6-phosphate. D-Mannose 6-phosphate <=> D-Fructose 6-phosphate (R00772, EC 5.3.1.8). Catalysed by mannose-6-phosphate isomerase: WQO_12965.
2. D-Mannose 6-phosphate <=> D-Mannose 1-phosphate (R01818, EC 5.4.2.8). Catalysed by phosphomannomutase: manB (WQO_12980), WQO_22430; mannose-1-phosphate guanylyltransferase / phosphomannomutase: WQO_04710.
3. D-Mannose 1-phosphate <=> GDP-mannose. GTP + D-Mannose 1-phosphate <=> Diphosphate + GDP-mannose (R00885, EC 2.7.7.13). Catalysed by mannose-1-phosphate guanylyltransferase: WQO_13030; mannose-1-phosphate guanylyltransferase / phosphomannomutase: WQO_04710.

Phosphate acetyltransferase-acetate kinase pathway, acetyl-CoA => acetate (module M00579, complete in this genome)
1. Acetyl-CoA <=> Acetyl phosphate. Acetyl-CoA + Orthophosphate <=> CoA + Acetyl phosphate (R00230, EC 2.3.1.8). Catalysed by phosphate acetyltransferase: WQO_24950.
2. Acetyl phosphate <=> Acetate. ATP + Acetate <=> ADP + Acetyl phosphate (R00315, EC 2.7.2.1). Catalysed by acetate kinase: WQO_24945, WQO_32795.

GDP-L-Fuc biosynthesis, GDP-Man => GDP-L-Fuc (module M01016, complete in this genome)
1. GDP-mannose <=> GDP-4-dehydro-6-deoxy-D-mannose. GDP-mannose <=> GDP-4-dehydro-6-deoxy-D-mannose + H2O (R00888, EC 4.2.1.47). Catalysed by GDPmannose 4,6-dehydratase: WQO_27620.
2. GDP-4-dehydro-6-deoxy-D-mannose <=> GDP-L-fucose. GDP-L-fucose + NADP+ <=> GDP-4-dehydro-6-deoxy-D-mannose + NADPH + H+ (R05692, EC 1.1.1.271). Catalysed by GDP-L-fucose synthase: WQO_27625.

Reductive citrate cycle (Arnon-Buchanan cycle) (module M00173, partly present)
1. Acetyl-CoA <=> Pyruvate. Reaction R01196 (WQO_21040, WQO_21035), as in the alternative to steps 1-3 of module M00307.
2. Pyruvate <=> Phosphoenolpyruvate. ATP + Pyruvate + H2O <=> AMP + Phosphoenolpyruvate + Orthophosphate (R00199, EC 2.7.9.2). Catalysed by pyruvate, water dikinase: WQO_03545, WQO_33715. Alternatively: ATP + Pyruvate + Orthophosphate <=> AMP + Phosphoenolpyruvate + Diphosphate (R00206, EC 2.7.9.1). Catalysed by pyruvate, orthophosphate dikinase: WQO_10215.
3. Phosphoenolpyruvate <=> Oxaloacetate. Orthophosphate + Oxaloacetate <=> H2O + Phosphoenolpyruvate + CO2 (R00345, EC 4.1.1.31). Catalysed by phosphoenolpyruvate carboxylase: WQO_13640.
4. Oxaloacetate <=> (S)-Malate. Reaction R00342 (WQO_22020), as in step 10 of module M00009.
5. (S)-Malate <=> Fumarate. Reaction R01082 (WQO_23040, aspA), as in step 9 of module M00009.
6. Fumarate <=> Succinate. Reaction R02164 (WQO_22125, sdhA, WQO_22120, WQO_31655, WQO_22135, WQO_31645, WQO_22130), as in step 8 of module M00009.
7. Succinate <=> Succinyl-CoA. Reaction R00405 (WQO_21965, WQO_21960), as in step 7 of module M00009.
8. Succinyl-CoA <=> 2-Oxoglutarate. Reaction R01197 (WQO_21040, WQO_21035), as in the alternative to steps 4-5 of module M00009.
9. 2-Oxoglutarate <=> Isocitrate. Reaction R00267 (WQO_29195), as in step 3 of module M00009.
10. Isocitrate <=> cis-Aconitate. Reaction R01900 (acnA), as in step 2 of module M00009.
11. cis-Aconitate <=> Citrate. Reaction R01325 (acnA), as in step 2 of module M00009.
12. Citrate <=> (3S)-Citryl-CoA. Reaction R01322. No gene is listed for this step.
13. (3S)-Citryl-CoA <=> Oxaloacetate + Acetyl-CoA. Reaction R00354. No gene is listed for this step.

Cobalamin biosynthesis, aerobic, uroporphyrinogen III => precorrin 2 => cobyrinate a,c-diamide (module M00925, partly present)
1. Uroporphyrinogen III <=> Precorrin 2. Reaction R03194 (WQO_05515, WQO_14795), as in step 6 of module M00846.
2. Precorrin 2 <=> Precorrin 3A. S-Adenosyl-L-methionine + Precorrin 2 <=> S-Adenosyl-L-homocysteine + Precorrin 3A + H+ (R03948, EC 2.1.1.130). Catalysed by precorrin-2 C20-methyltransferase / precorrin-3B C17-methyltransferase: WQO_16625.
3. Precorrin 3A <=> Precorrin 3B. Precorrin 3A + Oxygen + NADH + H+ <=> Precorrin 3B + NAD+ + H2O (R05217, EC 1.14.13.83). Catalysed by precorrin-3B synthase: WQO_16615.
4. Precorrin 3B <=> Precorrin 4. S-Adenosyl-L-methionine + Precorrin 3B <=> S-Adenosyl-L-homocysteine + Precorrin 4 (R05180, EC 2.1.1.131). Catalysed by precorrin-2 C20-methyltransferase / precorrin-3B C17-methyltransferase: WQO_16625.
5. Precorrin 4 <=> Precorrin 5. S-Adenosyl-L-methionine + Precorrin 4 <=> S-Adenosyl-L-homocysteine + Precorrin 5 (R05181, EC 2.1.1.133). Catalysed by precorrin-4/cobalt-precorrin-4 C11-methyltransferase: WQO_18080.
6. Precorrin 5 <=> Precorrin 6X. Precorrin 6X + Acetate + S-Adenosyl-L-homocysteine <=> Precorrin 5 + S-Adenosyl-L-methionine + H2O (R05219, EC 2.1.1.152). Catalysed by precorrin-6A synthase: WQO_29245.
7. Precorrin 6X <=> Precorrin 6Y. Precorrin 6Y + NADP+ <=> Precorrin 6X + NADPH + H+ (R05150, EC 1.3.1.54). Catalysed by precorrin-6A/cobalt-precorrin-6A reductase: WQO_16630.
8. Precorrin 6Y <=> Precorrin 8X. 2 S-Adenosyl-L-methionine + Precorrin 6Y <=> 2 S-Adenosyl-L-homocysteine + Precorrin 8X + CO2 (R05149, EC 2.1.1.132). Catalysed by precorrin-6B C5,15-methyltransferase / cobalt-precorrin-6B C5,C15-methyltransferase: WQO_05525, WQO_18075.
9. Precorrin 8X <=> Hydrogenobyrinate (R05177, EC 5.4.99.61). Catalysed by precorrin-8X/cobalt-precorrin-8 methylmutase: cobH (WQO_16620).
10. Hydrogenobyrinate <=> Hydrogenobyrinate a,c diamide. Hydrogenobyrinate + 2 L-Glutamine + 2 ATP + 2 H2O <=> Hydrogenobyrinate a,c diamide + 2 Orthophosphate + 2 L-Glutamate + 2 ADP (R05224, EC 6.3.5.9). Catalysed by cobyrinic acid a,c-diamide synthase: WQO_07110.
11. Hydrogenobyrinate a,c diamide <=> Cob(II)yrinate a,c diamide. Hydrogenobyrinate a,c diamide + Cobalt ion + ATP + H2O <=> Cob(II)yrinate a,c diamide + Orthophosphate + ADP + H+ (R05227, EC 6.6.1.2). Catalysed by cobaltochelatase CobN: WQO_16610.

Tetrahydrofolate biosynthesis, GTP => THF (module M00126, partly present)
1. GTP <=> Formamidopyrimidine nucleoside triphosphate. GTP + H2O <=> Formamidopyrimidine nucleoside triphosphate (R00428, EC 3.5.4.16). Catalysed by GTP cyclohydrolase IA: WQO_15155.
2. Formamidopyrimidine nucleoside triphosphate <=> 2,5-Diaminopyrimidine nucleoside triphosphate. Formamidopyrimidine nucleoside triphosphate + H2O <=> 2,5-Diaminopyrimidine nucleoside triphosphate + Formate (R05046, EC 3.5.4.16). Catalysed by GTP cyclohydrolase IA: WQO_15155.
3. 2,5-Diaminopyrimidine nucleoside triphosphate <=> 2,5-Diamino-6-(5'-triphosphoryl-3',4'-trihydroxy-2'-oxopentyl)-amino-4-oxopyrimidine (R05048, EC 3.5.4.16). Catalysed by GTP cyclohydrolase IA: WQO_15155.
4. 2,5-Diamino-6-(5'-triphosphoryl-3',4'-trihydroxy-2'-oxopentyl)-amino-4-oxopyrimidine <=> 7,8-Dihydroneopterin 3'-triphosphate. 7,8-Dihydroneopterin 3'-triphosphate + H2O <=> 2,5-Diamino-6-(5'-triphosphoryl-3',4'-trihydroxy-2'-oxopentyl)-amino-4-oxopyrimidine (R04639, EC 3.5.4.16). Catalysed by GTP cyclohydrolase IA: WQO_15155.
5. 7,8-Dihydroneopterin 3'-triphosphate <=> Dihydroneopterin phosphate. Reaction R04638. No gene is listed for this step.
6. Dihydroneopterin phosphate <=> 7,8-Dihydroneopterin. Reaction R04621. No gene is listed for this step.
  Alternative to steps 5-6: 7,8-Dihydroneopterin 3'-triphosphate <=> 7,8-Dihydroneopterin. 7,8-Dihydroneopterin 3'-triphosphate + 3 H2O <=> 7,8-Dihydroneopterin + 3 Orthophosphate (R04620, EC 3.1.3.1). Catalysed by alkaline phosphatase D: WQO_04285, WQO_09190.
7. 7,8-Dihydroneopterin <=> 6-(Hydroxymethyl)-7,8-dihydropterin. 7,8-Dihydroneopterin <=> Glycolaldehyde + 6-(Hydroxymethyl)-7,8-dihydropterin (R03504, EC 4.1.2.25). Catalysed by 7,8-dihydroneopterin aldolase/epimerase/oxygenase: WQO_15140.
8. 6-(Hydroxymethyl)-7,8-dihydropterin <=> 6-Hydroxymethyl-7,8-dihydropterin diphosphate. ATP + 6-(Hydroxymethyl)-7,8-dihydropterin <=> AMP + 6-Hydroxymethyl-7,8-dihydropterin diphosphate (R03503, EC 2.7.6.3). Catalysed by 2-amino-4-hydroxy-6-hydroxymethyldihydropteridine diphosphokinase: WQO_15145.
9. From the product of step 7: 6-(Hydroxymethyl)-7,8-dihydropterin <=> Dihydropteroate. 6-(Hydroxymethyl)-7,8-dihydropterin + 4-Aminobenzoate <=> Dihydropteroate + H2O (R03066, EC 2.5.1.15). Catalysed by dihydropteroate synthase: WQO_15130.
10. From the product of step 8: 6-Hydroxymethyl-7,8-dihydropterin diphosphate <=> Dihydropteroate. 6-Hydroxymethyl-7,8-dihydropterin diphosphate + 4-Aminobenzoate <=> Diphosphate + Dihydropteroate (R03067, EC 2.5.1.15). Catalysed by dihydropteroate synthase: WQO_15130.
11. Dihydropteroate <=> Dihydrofolate. ATP + Dihydropteroate + L-Glutamate <=> ADP + Orthophosphate + Dihydrofolate (R02237, EC 6.3.2.12, 6.3.2.17). Catalysed by dihydrofolate synthase / folylpolyglutamate synthase: WQO_10830.
12. Dihydrofolate <=> Tetrahydrofolate. Reaction R00936 or R00939. No gene is listed for this step.

Lysine degradation, bacteria, L-lysine => glutarate => succinate/acetyl-CoA (module M00957, partly present)
1. L-Lysine <=> 5-Aminopentanamide. L-Lysine + Oxygen <=> 5-Aminopentanamide + CO2 + H2O (R00449, EC 1.13.12.2). Catalysed by lysine 2-monooxygenase: WQO_05045.
2. 5-Aminopentanamide <=> 5-Aminopentanoate. 5-Aminopentanamide + H2O <=> 5-Aminopentanoate + Ammonia (R02273, EC 3.5.1.30). Catalysed by 5-aminopentanamidase: WQO_05050.
3. 5-Aminopentanoate <=> 5-Oxopentanoate. 5-Aminopentanoate + 2-Oxoglutarate <=> 5-Oxopentanoate + L-Glutamate (R02274, EC 2.6.1.48). Catalysed by 4-aminobutyrate aminotransferase / (S)-3-amino-2-methylpropionate transaminase / 5-aminovalerate transaminase: WQO_26365.
4. 5-Oxopentanoate <=> Glutarate. 5-Oxopentanoate + NAD+ + H2O <=> Glutarate + NADH + H+ (R02401, EC 1.2.1.20). Catalysed by succinate-semialdehyde dehydrogenase / glutarate-semialdehyde dehydrogenase: WQO_01205, gabD2, WQO_23235.
5. Glutarate + 2-Oxoglutarate <=> (S)-2-Hydroxyglutarate + Succinate. Reaction R12216. No gene is listed for this step.
6. (S)-2-Hydroxyglutarate <=> 2-Oxoglutarate. (S)-2-Hydroxyglutarate + Quinone <=> 2-Oxoglutarate + Hydroquinone (R12217, EC 1.1.5.13). Catalysed by (S)-2-hydroxyglutarate dehydrogenase: WQO_16140.
7. From the product of step 4: Glutarate <=> Glutaryl-CoA. Reaction R13035. No gene is listed for this step.
8. Glutaryl-CoA <=> Crotonoyl-CoA. Glutaryl-CoA + Electron-transferring flavoprotein <=> Crotonoyl-CoA + Reduced electron-transferring flavoprotein + CO2 (R02488, EC 1.3.8.6). Catalysed by glutaryl-CoA dehydrogenase: WQO_06550.
9. Crotonoyl-CoA <=> (S)-3-Hydroxybutanoyl-CoA. Reaction R03026 (WQO_25090, WQO_29220, WQO_30610), as in step 26 of module M00087.
10. (S)-3-Hydroxybutanoyl-CoA <=> Acetoacetyl-CoA. Reaction R01975 (WQO_30610), as in step 27 of module M00087.
11. Acetoacetyl-CoA <=> Acetyl-CoA. Reaction R00238 (WQO_01025, WQO_07865, WQO_09520, WQO_13275, WQO_14440, WQO_24815, WQO_28380, WQO_30605, WQO_09320, WQO_27850), as in step 28 of module M00087.

Leucine degradation, leucine => acetoacetate + acetyl-CoA (module M00036, partly present)
1. L-Leucine <=> 4-Methyl-2-oxopentanoate. L-Leucine + 2-Oxoglutarate <=> 4-Methyl-2-oxopentanoate + L-Glutamate (R01090, EC 2.6.1.42). Catalysed by branched-chain amino acid aminotransferase: WQO_05450, WQO_25550.
2. 4-Methyl-2-oxopentanoate + Enzyme N6-(lipoyl)lysine => [Dihydrolipoyllysine-residue (2-methylpropanoyl)transferase] S-(3-methylbutanoyl)dihydrolipoyllysine. 4-Methyl-2-oxopentanoate + Thiamin diphosphate <=> 3-Methyl-1-hydroxybutyl-ThPP + CO2 (R07601, EC 1.2.4.4). Catalysed by 2-oxoisovalerate dehydrogenase E1 component subunit alpha: WQO_16895, WQO_16970; 2-oxoisovalerate dehydrogenase E1 component subunit beta: WQO_16890, WQO_16965. Then: 3-Methyl-1-hydroxybutyl-ThPP + Enzyme N6-(lipoyl)lysine <=> [Dihydrolipoyllysine-residue (2-methylpropanoyl)transferase] S-(3-methylbutanoyl)dihydrolipoyllysine + Thiamin diphosphate (R07602, EC 1.2.4.4). Catalysed by 2-oxoisovalerate dehydrogenase E1 component subunit alpha: WQO_16895, WQO_16970; 2-oxoisovalerate dehydrogenase E1 component subunit beta: WQO_16890, WQO_16965.
3. [Dihydrolipoyllysine-residue (2-methylpropanoyl)transferase] S-(3-methylbutanoyl)dihydrolipoyllysine <=> 3-Methylbutanoyl-CoA + Enzyme N6-(dihydrolipoyl)lysine. 3-Methylbutanoyl-CoA + Enzyme N6-(dihydrolipoyl)lysine <=> CoA + [Dihydrolipoyllysine-residue (2-methylpropanoyl)transferase] S-(3-methylbutanoyl)dihydrolipoyllysine (R04097, EC 2.3.1.168). Catalysed by 2-oxoisovalerate dehydrogenase E2 component (dihydrolipoyl transacylase): WQO_16885, WQO_16960.
4. Enzyme N6-(dihydrolipoyl)lysine <=> Enzyme N6-(lipoyl)lysine. Reaction R07618 (WQO_08670), as in step 6 of module M00009.
5. From the product of step 3: 3-Methylbutanoyl-CoA <=> 3-Methylcrotonyl-CoA. 3-Methylbutanoyl-CoA + FAD <=> 3-Methylcrotonyl-CoA + FADH2 (R04095, EC 1.3.8.7). Catalysed by acyl-CoA dehydrogenase: WQO_02815, WQO_06240, WQO_27530.
6. 3-Methylcrotonyl-CoA <=> 3-Methylglutaconyl-CoA. ATP + 3-Methylcrotonyl-CoA + HCO3- <=> ADP + Orthophosphate + 3-Methylglutaconyl-CoA (R04138, EC 6.4.1.4). Catalysed by 3-methylcrotonyl-CoA carboxylase alpha subunit: WQO_11750; 3-methylcrotonyl-CoA carboxylase beta subunit: WQO_11745.
7. 3-Methylglutaconyl-CoA <=> (S)-3-Hydroxy-3-methylglutaryl-CoA. Reaction R02085. No gene is listed for this step.
8. (S)-3-Hydroxy-3-methylglutaryl-CoA <=> Acetoacetate. (S)-3-Hydroxy-3-methylglutaryl-CoA <=> Acetyl-CoA + Acetoacetate (R01360, EC 4.1.3.4). Catalysed by hydroxymethylglutaryl-CoA lyase: WQO_11755.

Phenylacetate degradation, phenylaxetate => acetyl-CoA/succinyl-CoA (module M00878, partly present)
1. Phenylacetic acid <=> Phenylacetyl-CoA. ATP + Phenylacetic acid + CoA <=> AMP + Diphosphate + Phenylacetyl-CoA (R02539, EC 6.2.1.30). Catalysed by phenylacetate-CoA ligase: WQO_01075.
2. Phenylacetyl-CoA <=> 2-(1,2-Epoxy-1,2-dihydrophenyl)acetyl-CoA. Phenylacetyl-CoA + Oxygen + NADPH + H+ <=> 2-(1,2-Epoxy-1,2-dihydrophenyl)acetyl-CoA + H2O + NADP+ (R09838, EC 1.14.13.149). Catalysed by ring-1,2-phenylacetyl-CoA epoxidase subunit PaaA: WQO_17005; ring-1,2-phenylacetyl-CoA epoxidase subunit PaaB: paaB (WQO_17010); ring-1,2-phenylacetyl-CoA epoxidase subunit PaaC: WQO_17015; ring-1,2-phenylacetyl-CoA epoxidase subunit PaaD: WQO_17020; ring-1,2-phenylacetyl-CoA epoxidase subunit PaaE: WQO_17025.
3. 2-(1,2-Epoxy-1,2-dihydrophenyl)acetyl-CoA <=> 2-Oxepin-2(3H)-ylideneacetyl-CoA (R09837, EC 5.3.3.18). Catalysed by 2-(1,2-epoxy-1,2-dihydrophenyl)acetyl-CoA isomerase: WQO_20530, WQO_23605, WQO_31955.
4. 2-Oxepin-2(3H)-ylideneacetyl-CoA <=> 3-Oxo-5,6-dehydrosuberyl-CoA semialdehyde. Reaction R09836. No gene is listed for this step.
5. 3-Oxo-5,6-dehydrosuberyl-CoA semialdehyde <=> 3-Oxo-5,6-dehydrosuberyl-CoA. Reaction R09820. No gene is listed for this step.
6. 3-Oxo-5,6-dehydrosuberyl-CoA <=> 5-Carboxy-2-pentenoyl-CoA. 3-Oxo-5,6-dehydrosuberyl-CoA + CoA <=> 5-Carboxy-2-pentenoyl-CoA + Acetyl-CoA (R09839, EC 2.3.1.223). Catalysed by 2-(1,2-epoxy-1,2-dihydrophenyl)acetyl-CoA isomerase: WQO_20530, WQO_23605, WQO_31955.
7. 5-Carboxy-2-pentenoyl-CoA <=> (3S)-3-Hydroxyadipyl-CoA. 5-Carboxy-2-pentenoyl-CoA + H2O <=> (3S)-3-Hydroxyadipyl-CoA (R06942, EC 4.2.1.17). Catalysed by enoyl-CoA hydratase: WQO_25090, WQO_29220; 3-hydroxyacyl-CoA dehydrogenase / enoyl-CoA hydratase / 3-hydroxybutyryl-CoA epimerase: WQO_30610.
8. (3S)-3-Hydroxyadipyl-CoA <=> 3-Oxoadipyl-CoA. (3S)-3-Hydroxyadipyl-CoA + NAD+ <=> 3-Oxoadipyl-CoA + NADH + H+ (R06941, EC 1.1.1.157, 1.1.1.35). Catalysed by 3-hydroxybutyryl-CoA dehydrogenase: WQO_01385, WQO_05715, WQO_24745, WQO_28360, WQO_29575; 3-hydroxyacyl-CoA dehydrogenase / enoyl-CoA hydratase / 3-hydroxybutyryl-CoA epimerase: WQO_30610.
9. 3-Oxoadipyl-CoA <=> Succinyl-CoA. Succinyl-CoA + Acetyl-CoA <=> CoA + 3-Oxoadipyl-CoA (R00829, EC 2.3.1.16). Catalysed by acetyl-CoA acyltransferase: WQO_07865, WQO_09520, WQO_09320, WQO_27850.

Tryptophan biosynthesis, chorismate => tryptophan (module M00023, partly present)
1. Chorismate <=> Anthranilate. Chorismate + Ammonia <=> Anthranilate + Pyruvate + H2O (R00985, EC 4.1.3.27). Catalysed by anthranilate synthase component I: WQO_08000. Alternatively: Chorismate + L-Glutamine <=> Anthranilate + Pyruvate + L-Glutamate (R00986, EC 4.1.3.27). Catalysed by anthranilate synthase component I: WQO_08000.
2. Anthranilate <=> N-(5-Phospho-D-ribosyl)anthranilate. N-(5-Phospho-D-ribosyl)anthranilate + Diphosphate <=> Anthranilate + 5-Phospho-alpha-D-ribose 1-diphosphate (R01073, EC 2.4.2.18). Catalysed by anthranilate phosphoribosyltransferase: WQO_08510, WQO_28995.
3. N-(5-Phospho-D-ribosyl)anthranilate <=> 1-(2-Carboxyphenylamino)-1-deoxy-D-ribulose 5-phosphate (R03509, EC 5.3.1.24). Catalysed by phosphoribosylanthranilate isomerase: WQO_29015; phosphoribosyl isomerase A: WQO_08040.
4. 1-(2-Carboxyphenylamino)-1-deoxy-D-ribulose 5-phosphate <=> Indoleglycerol phosphate. 1-(2-Carboxyphenylamino)-1-deoxy-D-ribulose 5-phosphate <=> Indoleglycerol phosphate + CO2 + H2O (R03508, EC 4.1.1.48). Catalysed by indole-3-glycerol phosphate synthase: WQO_07980.
5. Indoleglycerol phosphate <=> L-Tryptophan. L-Serine + Indoleglycerol phosphate <=> L-Tryptophan + D-Glyceraldehyde 3-phosphate + H2O (R02722, EC 4.2.1.20). Catalysed by tryptophan synthase alpha chain: WQO_07970, WQO_29000; tryptophan synthase beta chain: WQO_07975.

De novo pyrimidine biosynthesis, glutamine (+ PRPP) => UMP (module M00051, partly present)
1. L-Glutamine <=> Carbamoyl phosphate. Reaction R00575 (carB, WQO_05145), as in step 2 of module M00978.
2. Carbamoyl phosphate <=> N-Carbamoyl-L-aspartate. Carbamoyl phosphate + L-Aspartate <=> Orthophosphate + N-Carbamoyl-L-aspartate (R01397, EC 2.1.3.2). Catalysed by aspartate carbamoyltransferase catalytic subunit: WQO_05160.
3. N-Carbamoyl-L-aspartate <=> (S)-Dihydroorotate. (S)-Dihydroorotate + H2O <=> N-Carbamoyl-L-aspartate (R01993, EC 3.5.2.3). Catalysed by dihydroorotase: WQO_05155.
4. (S)-Dihydroorotate <=> Orotate. (S)-Dihydroorotate + Quinone <=> Orotate + Hydroquinone (R01868, EC 1.3.5.2). Catalysed by dihydroorotate dehydrogenase: WQO_05135.
5. Orotate + 5-Phospho-alpha-D-ribose 1-diphosphate <=> Orotidine 5'-phosphate. Orotidine 5'-phosphate + Diphosphate <=> Orotate + 5-Phospho-alpha-D-ribose 1-diphosphate (R01870, EC 2.4.2.10). Catalysed by orotate phosphoribosyltransferase: WQO_18620.
6. Orotidine 5'-phosphate <=> UMP. Orotidine 5'-phosphate <=> UMP + CO2 (R00965, EC 4.1.1.23). Catalysed by orotidine-5'-phosphate decarboxylase: WQO_05130.

F420 biosynthesis, archaea (module M00378, partly present)
1. 5-Amino-6-(1-D-ribitylamino)uracil <=> 5-Amino-5-(4-hydroxybenzyl)-6-(D-ribitylimino)-5,6-dihydrouracil. 5-Amino-6-(1-D-ribitylamino)uracil + L-Tyrosine + S-Adenosyl-L-methionine <=> 5-Amino-5-(4-hydroxybenzyl)-6-(D-ribitylimino)-5,6-dihydrouracil + Iminoglycine + L-Methionine + 5'-Deoxyadenosine (R12161, EC 2.5.1.147). Catalysed by FO synthase: fbiC (WQO_14275).
2. 5-Amino-5-(4-hydroxybenzyl)-6-(D-ribitylimino)-5,6-dihydrouracil <=> 7,8-Didemethyl-8-hydroxy-5-deazariboflavin. 5-Amino-5-(4-hydroxybenzyl)-6-(D-ribitylimino)-5,6-dihydrouracil + S-Adenosyl-L-methionine <=> 7,8-Didemethyl-8-hydroxy-5-deazariboflavin + Ammonia + L-Methionine + 5'-Deoxyadenosine (R12162, EC 4.3.1.32). Catalysed by FO synthase: fbiC.
3. New starting compound: (2S)-2-Phospholactate <=> (2S)-Lactyl-2-diphospho-5'-guanosine. (2S)-2-Phospholactate + GTP <=> (2S)-Lactyl-2-diphospho-5'-guanosine + Diphosphate (R09397, EC 2.7.7.68). Catalysed by 2-phospho-L-lactate/phosphoenolpyruvate guanylyltransferase: WQO_25885.
4. (2S)-Lactyl-2-diphospho-5'-guanosine + 7,8-Didemethyl-8-hydroxy-5-deazariboflavin <=> Coenzyme F420-0. 7,8-Didemethyl-8-hydroxy-5-deazariboflavin + (2S)-Lactyl-2-diphospho-5'-guanosine <=> Coenzyme F420-0 + GMP (R09398, EC 2.7.8.28). Catalysed by LPPG:FO 2-phospho-L-lactate transferase: WQO_13015.
5. Coenzyme F420-0 <=> Coenzyme F420-1. Coenzyme F420-0 + GTP + L-Glutamate <=> Coenzyme F420-1 + GDP + Orthophosphate (R09399, EC 6.3.2.31). Catalysed by dehydro coenzyme F420 reductase / coenzyme F420-0:L-glutamate ligase / coenzyme F420-1:gamma-L-glutamate ligase: WQO_13020.
6. Coenzyme F420-1 <=> Coenzyme F420. Coenzyme F420-1 + GTP + L-Glutamate <=> Coenzyme F420 + GDP + Orthophosphate (R09400, EC 6.3.2.34). Catalysed by dehydro coenzyme F420 reductase / coenzyme F420-0:L-glutamate ligase / coenzyme F420-1:gamma-L-glutamate ligase: WQO_13020.

Pimeloyl-ACP biosynthesis, BioC-BioH pathway, malonyl-ACP => pimeloyl-ACP (module M00572, partly present)
1. Malonyl-[acyl-carrier protein] <=> Malonyl-[acp] methyl ester. Reaction R09543. No gene is listed for this step.
2. Malonyl-[acp] methyl ester <=> 3-Ketoglutaryl-[acp] methyl ester. Malonyl-[acp] methyl ester + Malonyl-[acyl-carrier protein] <=> 3-Ketoglutaryl-[acp] methyl ester + CO2 + Acyl-carrier protein (R10115, EC 2.3.1.179). Catalysed by 3-oxoacyl-[acyl-carrier-protein] synthase II: WQO_01900, WQO_09940, WQO_28975, WQO_29975, WQO_29985, WQO_30000.
3. 3-Ketoglutaryl-[acp] methyl ester <=> 3-Hydroxyglutaryl-[acp] methyl ester. 3-Ketoglutaryl-[acp] methyl ester + NADPH + H+ <=> 3-Hydroxyglutaryl-[acp] methyl ester + NADP+ (R10116, EC 1.1.1.100). Catalysed by 3-oxoacyl-[acyl-carrier protein] reductase: WQO_04505, WQO_06915, WQO_07005, WQO_07875, fabG, WQO_19975, WQO_26720, WQO_28820, WQO_28960, WQO_30055, WQO_31905, WQO_31995, WQO_33160.
4. 3-Hydroxyglutaryl-[acp] methyl ester <=> Enoylglutaryl-[acp] methyl ester. 3-Hydroxyglutaryl-[acp] methyl ester <=> Enoylglutaryl-[acp] methyl ester + H2O (R10117, EC 4.2.1.59). Catalysed by 3-hydroxyacyl-[acyl-carrier-protein] dehydratase: WQO_30045, WQO_30050.
5. Enoylglutaryl-[acp] methyl ester <=> Glutaryl-[acp] methyl ester. Reaction R10118. No gene is listed for this step.
6. Glutaryl-[acp] methyl ester <=> 3-Ketopimeloyl-[acp] methyl ester. Glutaryl-[acp] methyl ester + Malonyl-[acyl-carrier protein] <=> 3-Ketopimeloyl-[acp] methyl ester + CO2 + Acyl-carrier protein (R10119, EC 2.3.1.179). Catalysed by 3-oxoacyl-[acyl-carrier-protein] synthase II: WQO_01900, WQO_09940, WQO_28975, WQO_29975, WQO_29985, WQO_30000.
7. 3-Ketopimeloyl-[acp] methyl ester <=> 3-Hydroxypimeloyl-[acp] methyl ester. 3-Ketopimeloyl-[acp] methyl ester + NADPH + H+ <=> 3-Hydroxypimeloyl-[acp] methyl ester + NADP+ (R10120, EC 1.1.1.100). Catalysed by 3-oxoacyl-[acyl-carrier protein] reductase: WQO_04505, WQO_06915, WQO_07005, WQO_07875, fabG, WQO_19975, WQO_26720, WQO_28820, WQO_28960, WQO_30055, WQO_31905, WQO_31995, WQO_33160.
8. 3-Hydroxypimeloyl-[acp] methyl ester <=> Enoylpimeloyl-[acp] methyl ester. 3-Hydroxypimeloyl-[acp] methyl ester <=> Enoylpimeloyl-[acp] methyl ester + H2O (R10121, EC 4.2.1.59). Catalysed by 3-hydroxyacyl-[acyl-carrier-protein] dehydratase: WQO_30045, WQO_30050.
9. Enoylpimeloyl-[acp] methyl ester <=> Pimeloyl-[acyl-carrier protein] methyl ester. Reaction R10122. No gene is listed for this step.
10. Pimeloyl-[acyl-carrier protein] methyl ester <=> Pimeloyl-[acyl-carrier protein]. Reaction R09725. No gene is listed for this step.

Thiamine biosynthesis, prokaryotes, AIR (+ DXP/glycine) => TMP/TPP (module M00895, partly present)
1. Sulfur-carrier protein <=> Adenylyl-[sulfur-carrier protein]. Reaction R07459. No gene is listed for this step.
2. Adenylyl-[sulfur-carrier protein] <=> Thiocarboxy-[sulfur-carrier protein]. Reaction R07461. No gene is listed for this step.
3. New starting compound: Glycine <=> Iminoglycine. Glycine + Oxygen <=> Iminoglycine + Hydrogen peroxide (R07463, EC 1.4.3.19). Catalysed by glycine oxidase: WQO_08345.
4. 1-Deoxy-D-xylulose 5-phosphate + Iminoglycine + Thiocarboxy-[sulfur-carrier protein] <=> 2-[(2R,5Z)-2-Carboxy-4-methylthiazol-5(2H)-ylidene]ethyl phosphate. 1-Deoxy-D-xylulose 5-phosphate + Iminoglycine + Thiocarboxy-[sulfur-carrier protein] <=> 2-[(2R,5Z)-2-Carboxy-4-methylthiazol-5(2H)-ylidene]ethyl phosphate + Sulfur-carrier protein + 2 H2O (R10247, EC 2.8.1.10). Catalysed by thiazole synthase: WQO_08355.
5. 2-[(2R,5Z)-2-Carboxy-4-methylthiazol-5(2H)-ylidene]ethyl phosphate <=> 2-(2-Carboxy-4-methylthiazol-5-yl)ethyl phosphate. Reaction R09977. No gene is listed for this step.
6. New starting compound: Aminoimidazole ribotide <=> 4-Amino-2-methyl-5-(phosphooxymethyl)pyrimidine. Aminoimidazole ribotide + S-Adenosyl-L-methionine <=> 4-Amino-2-methyl-5-(phosphooxymethyl)pyrimidine + 5'-Deoxyadenosine + L-Methionine + Formate + CO (R03472, EC 4.1.99.17). Catalysed by phosphomethylpyrimidine synthase: WQO_17455.
7. 4-Amino-2-methyl-5-(phosphooxymethyl)pyrimidine <=> 4-Amino-5-hydroxymethyl-2-methylpyrimidine diphosphate. ATP + 4-Amino-2-methyl-5-(phosphooxymethyl)pyrimidine <=> ADP + 4-Amino-5-hydroxymethyl-2-methylpyrimidine diphosphate (R04509, EC 2.7.4.7). Catalysed by hydroxymethylpyrimidine/phosphomethylpyrimidine kinase: WQO_25920.
8. 4-Amino-5-hydroxymethyl-2-methylpyrimidine diphosphate + 2-(2-Carboxy-4-methylthiazol-5-yl)ethyl phosphate <=> Thiamin monophosphate. 4-Amino-5-hydroxymethyl-2-methylpyrimidine diphosphate + 2-(2-Carboxy-4-methylthiazol-5-yl)ethyl phosphate <=> Thiamin monophosphate + Diphosphate + CO2 (R10712, EC 2.5.1.3). Catalysed by thiamine-phosphate pyrophosphorylase: WQO_08325.
9. Thiamin monophosphate <=> Thiamin diphosphate. ATP + Thiamin monophosphate <=> ADP + Thiamin diphosphate (R00617, EC 2.7.4.16). Catalysed by thiamine-monophosphate kinase: WQO_25915.

Shikimate pathway, phosphoenolpyruvate + erythrose-4P => chorismate (module M00022, partly present)
1. Phosphoenolpyruvate + D-Erythrose 4-phosphate <=> 2-Dehydro-3-deoxy-D-arabino-heptonate 7-phosphate. Phosphoenolpyruvate + D-Erythrose 4-phosphate + H2O <=> 2-Dehydro-3-deoxy-D-arabino-heptonate 7-phosphate + Orthophosphate (R01826, EC 2.5.1.54). Catalysed by 3-deoxy-7-phosphoheptulonate synthase: WQO_08385.
2. 2-Dehydro-3-deoxy-D-arabino-heptonate 7-phosphate <=> 3-Dehydroquinate. 2-Dehydro-3-deoxy-D-arabino-heptonate 7-phosphate <=> 3-Dehydroquinate + Orthophosphate (R03083, EC 4.2.3.4). Catalysed by 3-dehydroquinate synthase: WQO_05200.
3. 3-Dehydroquinate <=> 3-Dehydroshikimate. 3-Dehydroquinate <=> 3-Dehydroshikimate + H2O (R03084, EC 4.2.1.10). Catalysed by 3-dehydroquinate dehydratase II: WQO_05195.
4. 3-Dehydroshikimate <=> Shikimate. Reaction R02413. No gene is listed for this step.
5. Shikimate <=> Shikimate 3-phosphate. Reaction R02412. No gene is listed for this step.
6. Shikimate 3-phosphate <=> 5-O-(1-Carboxyvinyl)-3-phosphoshikimate. Phosphoenolpyruvate + Shikimate 3-phosphate <=> Orthophosphate + 5-O-(1-Carboxyvinyl)-3-phosphoshikimate (R03460, EC 2.5.1.19). Catalysed by 3-phosphoshikimate 1-carboxyvinyltransferase: WQO_23960, WQO_26390.
7. 5-O-(1-Carboxyvinyl)-3-phosphoshikimate <=> Chorismate. 5-O-(1-Carboxyvinyl)-3-phosphoshikimate <=> Chorismate + Orthophosphate (R01714, EC 4.2.3.5). Catalysed by chorismate synthase: WQO_05205.

Trehalose biosynthesis, D-glucose-1P => trehalose (module M00565, partly present)
1. D-Glucose 1-phosphate <=> ADP-glucose. Reaction R00948 (WQO_31765), as in step 3 of module M00854.
2. ADP-glucose <=> Amylose. Reaction R02421. No gene is listed for this step.
